Tyrosine metabolism in Caldisericum exile (strain DSM 21853 / NBRC 104410 / AZM16c01)
Subsystem of Path2Models BMID000000141653, a genome-scale metabolic model of Caldisericum exile (strain DSM 21853 / NBRC 104410 / AZM16c01). It holds 1 reaction and 1 gene.
The model assigns no subsystems; reactions are grouped by the KEGG pathway of their KEGG reaction, so a group may be only a fragment of its pathway. Arrows are two-way because the pipeline did not curate directions.

- 3,4-dihydroxyphenylethyleneglycol + NAD(+) <-> H(+) + NADH(2-) + 3,4-dihydroxymandelaldehyde in the intracellular. 3,4-dihydroxyphenylethyleneglycol:NAD+ oxidoreductase (EC 1.1.1.1), encoded by CSE_12190. KEGG R04880.